Cardiolipin Biosynthesis CL(i-12:0/a-13:0/i-13:0/i-17:0) (SMP0049582, PW050490)

Organism: Homo sapiens
Category: Disease

Description
Cardiolipin (CL) is an important component of the inner mitochondrial membrane where it constitutes about 20% of the total lipid composition. It is essential for the optimal function of numerous enzymes that are involved in mitochondrial energy metabolism. (Wikipedia) Cardiolipin biosynthesis occurs mainly in the mitochondria, but there also exists an alternative synthesis route for CDP-diacylglycerol that takes place in the endoplasmic reticulum. This second route may supplement this pathway. All membrane-localized enzymes are coloured dark green in the image. First, dihydroxyacetone phosphate (or glycerone phosphate) from glycolysis is used by the cytosolic enzyme glycerol-3-phosphate dehydrogenase [NAD(+)] to synthesize sn-glycerol 3-phosphate. Second, the mitochondrial outer membrane enzyme glycerol-3-phosphate acyltransferase esterifies an acyl-group to the sn-1 position of sn-glycerol 3-phosphate to form 1-acyl-sn-glycerol 3-phosphate (lysophosphatidic acid or LPA). Third, the enzyme 1-acyl-sn-glycerol-3-phosphate acyltransferase converts LPA into phosphatidic acid (PA or 1,2-diacyl-sn-glycerol 3-phosphate) by esterifying an acyl-group to the sn-2 position of the glycerol backbone. PA is then transferred to the inner mitochondrial membrane to continue cardiolipin synthesis. Fourth, magnesium-dependent phosphatidate cytidylyltransferase catalyzes the conversion of PA into CDP-diacylglycerol. Fifth, CDP-diacylglycerol--glycerol-3-phosphate 3-phosphatidyltransferase synthesizes phosphatidylglycerophosphate (PGP). Sixth, phosphatidylglycerophosphatase and protein-tyrosine phosphatase dephosphorylates PGP to form phosphatidylglycerol (PG). Last, cardiolipin synthase catalyzes the synthesis of cardiolipin by transferring a phosphatidyl group from a second CDP-diacylglycerol to PG. It requires a divalent metal cation cofactor. Newly synthesized cardiolipins undergo remodeling, a process carried out by the enzyme tafazzin. A mutated tafazzin gene disrupts this post-synthetic remodeling and causes Barth syndrome (BTHS), an X-linked human disease (PMID: 16973164). BTHS patients seem to lack acyl specificity and consequently, many potential cardiolipin species can exist (PMID: 16226238).

Reactions and transport
1. NADH + Dihydroxyacetone phosphate + Hydrogen Ion => NAD + Glycerol 3-phosphate; enzyme: Glycerol-3-phosphate dehydrogenase [NAD(+)], cytoplasmic (GPD1)
2. Isododecanoyl-CoA + Glycerol 3-phosphate => Coenzyme A + LPA(i-12:0/0:0); enzyme: Glycerol-3-phosphate acyltransferase 1, mitochondrial (GPAM)
3. LPA(i-12:0/0:0) + Anteisotridecanoyl-CoA => Coenzyme A + PA(i-12:0/a-13:0); enzyme: 1-acyl-sn-glycerol-3-phosphate acyltransferase epsilon (AGPAT5)
4. Cytidine triphosphate + PA(i-12:0/a-13:0) => CDP-DG(i-12:0/a-13:0) + Pyrophosphate; enzyme: Phosphatidate cytidylyltransferase 2 (CDS2); EC 2.7.7.41
5. CDP-DG(i-12:0/a-13:0) + Glycerol 3-phosphate => Cytidine monophosphate + PGP(i-12:0/a-13:0); enzyme: CDP-diacylglycerol--glycerol-3-phosphate 3-phosphatidyltransferase, mitochondrial (PGS1); EC 2.7.8.5
6. Water + PGP(i-12:0/a-13:0) => PG(i-12:0/a-13:0) + Phosphate; enzyme: Phosphatidylglycerophosphatase and protein-tyrosine phosphatase 1 (PTPMT1)
7. CDP-DG(i-13:0/i-17:0) + PG(i-12:0/a-13:0) => Cytidine monophosphate + CL(i-12:0/a-13:0/i-13:0/i-17:0); enzyme: Cardiolipin synthase (CRLS1)

Linked pathways
Glycolysis via Dihydroxyacetone phosphate

Proteins
Phosphatidate cytidylyltransferase 2 (CDS2, O95674); Cardiolipin synthase (CRLS1, Q9UJA2); CDP-diacylglycerol--glycerol-3-phosphate 3-phosphatidyltransferase, mitochondrial (PGS1, Q32NB8); Glycerol-3-phosphate acyltransferase 1, mitochondrial (GPAM, Q9HCL2); Glycerol-3-phosphate dehydrogenase [NAD(+)], cytoplasmic (GPD1, P21695); Phosphatidylglycerophosphatase and protein-tyrosine phosphatase 1 (PTPMT1, Q8WUK0); 1-acyl-sn-glycerol-3-phosphate acyltransferase epsilon (AGPAT5, Q9NUQ2)

Metabolites
Anteisotridecanoyl-CoA; CDP-DG(i-12:0/a-13:0); CDP-DG(i-13:0/i-17:0); CL(i-12:0/a-13:0/i-13:0/i-17:0); Coenzyme A; Cytidine monophosphate; Cytidine triphosphate; Dihydroxyacetone phosphate; Glycerol 3-phosphate; Hydrogen Ion; Isododecanoyl-CoA; LPA(i-12:0/0:0); NAD; NADH; PA(i-12:0/a-13:0); PG(i-12:0/a-13:0); PGP(i-12:0/a-13:0); Phosphate; Pyrophosphate; Water

References
PMID 16678169, PMID 21173190, PMID 22409430, PMID 18238778, PMID 16460752, PMID 24549054, PMID 7772607, PMID 14702039, PMID 17974005